Glycerophospholipid metabolism in Neisseria subflava
Subsystem of 28449.59 (emmamglass/PATHGENN), a genome-scale metabolic model of Neisseria subflava. It holds 20 reactions and 17 genes.
The model file names no subsystems; reactions are grouped by the subsystem or pathway that their identifiers have in BiGG, VMH, KEGG or MetaCyc, so a group may be only a fragment of its pathway.
Identifiers like nfv:FAH67_00240 are KEGG genes, often of other species, which seem to stand in for this genome's matching genes.

reaction | equation | compartment | EC | gene rule | PMID
Phosphatidylcholine 2-acylhydrolase | Lecithin + H2O <=> H+ + 2-Lysolecithin + Fatty acid | cytosol | 3.1.1.4 | nfv:FAH67_00240 | -
2-Lysophosphatidylcholine Acylhydrolase | 2-Lysolecithin + H2O <=> Carboxylic acid + H+ + Glycerophosphocholine | cytosol | 3.1.1.5 | aym:YM304_37040 | -
L-2-Lysophosphatidylethanolamine aldehydohydrolase | L-1-Lysophosphatidylethanolamine + H2O <=> Glycerophosphoethanolamine + Carboxylic acid + H+ | cytosol | 3.1.1.5 | aym:YM304_37040 | -
1-Acyl-sn-glycero-3-phosphoethanolamine aldehydohydrolase | L-2-Lysophosphatidylethanolamine + H2O <=> Carboxylic acid + H+ + Glycerophosphoethanolamine | cytosol | 3.1.1.5 | aym:YM304_37040 | -
Phosphatidylserine 1-acylhydrolase | H2O + ps_BS <=> 2-Acyl-sn-glycero-3-phosphoserine + Carboxylic acid + H+ | cytosol | 3.1.1.32 | nfv:FAH67_00240 | -
Phosphatidylethanolamine 2-acylhydrolase | Phosphatidylethanolamine + H2O <=> L-2-Lysophosphatidylethanolamine + Carboxylic acid + H+ | cytosol | 3.1.1.4 | nfv:FAH67_00240 | -
Phosphatidylethanolamine 1-acylhydrolase | H2O + Phosphatidylethanolamine <=> Carboxylic acid + H+ + L-1-Lysophosphatidylethanolamine | cytosol | 3.1.1.32 | nfv:FAH67_00240 | -
2-Acyl-sn-glycero-3-phosphocholine acylhydrolase | 3-Lysolecithin + H2O <=> Glycerophosphocholine + Fatty acid + H+ | cytosol | 3.1.1.5 | aym:YM304_37040 | -
Phosphatidylcholine 1-acylhydrolase | H2O + Lecithin <=> H+ + 3-Lysolecithin + Fatty acid | cytosol | 3.1.1.32 | nfv:FAH67_00240 | -
Phsophatidyl-L-serine carboxy-lyase | H+ + ps_BS <=> CO2 + Phosphatidylethanolamine | cytosol | 4.1.1.65 | lbl:LBL_1850 or nfv:FAH67_01040 or lbj:LBJ_1632 | -
Phosphatidylethanolamine phosphatidohydrolase | H2O + Phosphatidylethanolamine <=> H+ + Aminoethanol + 1,2-diacyl-sn-glycerol 3-phosphate | cytosol | 3.1.4.4 | prb:X636_23710 | -
Ethanolamine Ammonia-Lyase (Acetaldehyde-Forming) | Aminoethanol => NH3 + Acetaldehyde | cytosol | 4.3.1.7 | csq:CSCA_1624 | -
CTP:phosphatidate cytidyltransferase | CTP + 1,2-diacyl-sn-glycerol 3-phosphate <=> PPi + CDP-diacylglycerol | cytosol | 2.7.7.41 | nsf:FAH66_09695 or ppud:DW66_4891 or nsf:FAH66_00400 | -
Cdp-Diacylglycerol:Phosphatidylglycerol 3-Phosphatidyltransferase | CDP-diacylglycerol + Phosphatidylglycerol <=> Cardiolipin + CMP + H+ | cytosol | 2.7.8.- | nfv:FAH67_02495 | -
cardiolipin synthase | 2 Phosphatidylglycerol <=> Glycerol + Cardiolipin | cytosol | 2.7.8.- | nsf:FAH66_03070 or poa:CW731_04880 or xph:XppCFBP6546_13635 | -
CDPdiacylglycerol:sn-glycerol-3-phosphate 3-phosphatidyltransferase | Glycerol-3-phosphate + CDP-diacylglycerol <=> CMP + H+ + Phosphatidylglycerophosphate | cytosol | 2.7.8.5 | nfv:FAH67_07320 | -
Phosphatidylglycerophosphate phosphohydrolase | Phosphatidylglycerophosphate + H2O <=> Phosphate + Phosphatidylglycerol | cytosol | 3.1.3.27 | nfv:FAH67_06620 | -
Phosphatidylcholine phosphatidohydrolase | H2O + Lecithin <=> Choline + H+ + 1,2-diacyl-sn-glycerol 3-phosphate | cytosol | 3.1.4.4 | prb:X636_23710 | -
1.1.1.8-RXN | NAD + Glycerol-3-phosphate <=> NADH + H+ + Glycerone-phosphate | cytosol | 1.1.1.8, 1.1.1.94 | nsf:FAH66_10470 | -
Glycerol-3-Phosphate Dehydrogenase (Nad(P)+)-(Nadp) | NADP + Glycerol-3-phosphate <=> NADPH + H+ + Glycerone-phosphate | cytosol | 1.1.1.94 | nsf:FAH66_10470 | -

Genes: nfv:FAH67_02495, nfv:FAH67_06620, nfv:FAH67_07320, aym:YM304_37040, nsf:FAH66_03070, poa:CW731_04880, xph:XppCFBP6546_13635, nfv:FAH67_00240, lbl:LBL_1850, nfv:FAH67_01040, lbj:LBJ_1632, nsf:FAH66_10470, nsf:FAH66_09695, ppud:DW66_4891, nsf:FAH66_00400, prb:X636_23710, csq:CSCA_1624